Metabolic pathways - Streptantibioticus cattleyicolor NRRL 8057 = DSM 46488 (part 9 of 9)
KEGG pathway sct01100
Organism: Streptantibioticus cattleyicolor NRRL 8057 = DSM 46488 (Prokaryotes > Bacteria > Actinomycetota > Streptantibioticus)
Projected from a reference pathway through KEGG orthologs, so not all of it need apply to this organism.

[Further reactions]
- D-Ribose <=> D-Ribose 5-phosphate. ATP + D-Ribose <=> ADP + D-Ribose 5-phosphate (R01051, EC 2.7.1.15). Catalysed by ribokinase: rbsK (SCAT_1839), SCAT_p0031, SCAT_p1504.
- ADP-ribose <=> D-Ribose 5-phosphate. ADP-ribose + H2O <=> AMP + D-Ribose 5-phosphate (R01054, EC 3.6.1.13, 3.6.1.-). Catalysed by ADP-ribose diphosphatase: SCAT_2221, SCAT_p0724.
- Histamine <=> L-Histidine. L-Histidine <=> Histamine + CO2 (R01167, EC 4.1.1.22). Catalysed by histidine decarboxylase: SCAT_p0093.
- 5-Methylcytosine <=> Thymine. 5-Methylcytosine + H2O <=> Thymine + Ammonia (R01411, EC 3.5.4.1). Catalysed by cytosine/creatinine deaminase: SCAT_3551.
- D-Xylose <=> D-Xylulose (R01432, EC 5.3.1.5). Catalysed by xylose isomerase: xylA.
- D-Xylose <=> Xylitol. Xylitol + Oxygen <=> D-Xylose + Hydrogen peroxide (R07152, EC 1.1.3.41). Catalysed by alditol oxidase: xyoA (SCAT_p1150).
- Cob(I)alamin <=> Cobamide coenzyme. ATP + Cob(I)alamin <=> Triphosphate + Cobamide coenzyme (R01492, EC 2.5.1.17). Catalysed by cob(I)alamin adenosyltransferase: SCAT_4201; cob(I)alamin adenosyltransferase: cobO.
- Deoxycytidine <=> dCMP. dCMP + H2O <=> Deoxycytidine + Orthophosphate (R01664, EC 3.1.3.5). Catalysed by 5'-nucleotidase: nagD.
- Pyridoxal <=> Pyridoxine. Pyridoxine + NADP+ <=> Pyridoxal + NADPH + H+ (R01708, EC 1.1.1.65). Catalysed by pyridoxine 4-dehydrogenase: SCAT_1454, ydbC (SCAT_p0722), ydbC (SCAT_p1420), ydbC (SCAT_p1494).
- Pyridoxal <=> Pyridoxamine. Pyridoxamine + H2O + Oxygen <=> Pyridoxal + Ammonia + Hydrogen peroxide (R01710, EC 1.4.3.5). Catalysed by pyridoxamine 5'-phosphate oxidase: SCAT_0697, pdxH.
- Pyridoxal <=> Pyridoxine. Pyridoxine + Oxygen <=> Pyridoxal + Hydrogen peroxide (R01711, EC 1.4.3.5). Catalysed by pyridoxamine 5'-phosphate oxidase: SCAT_0697, pdxH.
- (R)-S-Lactoylglutathione <=> (R)-Lactate. (R)-S-Lactoylglutathione + H2O <=> Glutathione + (R)-Lactate (R01736, EC 3.1.2.6). Catalysed by hydroxyacylglutathione hydrolase: SCAT_5314, SCAT_p0965.
- O-Acetyl-L-homoserine <=> L-Homocysteine. O-Acetyl-L-homoserine + Thiosulfate + Thioredoxin + H+ <=> L-Homocysteine + Sulfite + Thioredoxin disulfide + Acetate (R02026). Catalysed by cystathionine gamma-synthase: mccB.
- Imidazole-4-acetaldehyde <=> Imidazole-4-acetate. Imidazole-4-acetaldehyde + NAD+ + H2O <=> Imidazole-4-acetate + NADH + H+ (R04065, EC 1.2.1.3). Catalysed by aldehyde dehydrogenase (NAD+): SCAT_0916, SCAT_1417, dhaS, yfmT, pcd, ALDH3A.
- N-Methylhistamine <=> Methylimidazole acetaldehyde. N-Methylhistamine + H2O + Oxygen <=> Methylimidazole acetaldehyde + Ammonia + Hydrogen peroxide (R04674, EC 1.4.3.4). Catalysed by monoamine oxidase: SCAT_p0886, aofH.
- Mannitol <=> D-Mannitol 1-phosphate. D-Mannitol 1-phosphate + H2O <=> Mannitol + Orthophosphate (R02167, EC 3.1.3.22). Catalysed by mannitol-1-/sugar-/sorbitol-6-phosphatase: yfbT (SCAT_1450), SCAT_5264.
- Nicotinamide-beta-riboside <=> Nicotinamide. Nicotinamide-beta-riboside + Orthophosphate <=> Nicotinamide + alpha-D-Ribose 1-phosphate (R02294, EC 2.4.2.1). Catalysed by purine-nucleoside phosphorylase: punA.
- Nicotinamide-beta-riboside <=> Nicotinamide D-ribonucleotide. Nicotinamide D-ribonucleotide + H2O <=> Nicotinamide-beta-riboside + Orthophosphate (R02323, EC 3.1.3.5). Catalysed by 5'-nucleotidase: nagD.
- Nicotinamide D-ribonucleotide <=> NAD+. NAD+ + H2O <=> AMP + Nicotinamide D-ribonucleotide (R00103, EC 3.6.1.22). Catalysed by NAD+ diphosphatase: nudC.
- Nicotinamide D-ribonucleotide <=> NAD+. ATP + Nicotinamide D-ribonucleotide <=> Diphosphate + NAD+ (R00137, EC 2.7.7.18). Catalysed by nicotinate-nucleotide adenylyltransferase: nadD.
- Nicotinamide D-ribonucleotide <=> Nicotinate D-ribonucleotide. Nicotinamide D-ribonucleotide + H2O <=> Nicotinate D-ribonucleotide + Ammonia (R02322, EC 3.5.1.42). Catalysed by nicotinamide-nucleotide amidase: SCAT_4533.
- Deoxycytidine <=> Deoxyuridine. Deoxycytidine + H2O <=> Deoxyuridine + Ammonia (R02485, EC 3.5.4.5). Catalysed by cytidine deaminase: Deaminase, SCAT_5809, SCAT_p1575.
- Deoxyuridine <=> dUMP. ATP + Deoxyuridine <=> ADP + dUMP (R02099, EC 2.7.1.21). Catalysed by thymidine kinase: tdk.
- Deoxyuridine <=> dUMP. dUMP + H2O <=> Deoxyuridine + Orthophosphate (R02102, EC 3.1.3.5). Catalysed by 5'-nucleotidase: nagD.
- Deoxyuridine <=> Uracil. Deoxyuridine + Orthophosphate <=> Uracil + 2-Deoxy-D-ribose 1-phosphate (R02484, EC 2.4.2.4, 2.4.2.1). Catalysed by thymidine phosphorylase: SCAT_3786; purine-nucleoside phosphorylase: punA.
- beta-D-Fructose 6-phosphate <=> alpha-D-Glucose 6-phosphate. alpha-D-Glucose 6-phosphate <=> beta-D-Fructose 6-phosphate (R02740, EC 5.3.1.9). Catalysed by glucose-6-phosphate isomerase: pgi.
- 2-Deoxy-D-ribose 5-phosphate <=> D-Glyceraldehyde 3-phosphate. 2-Deoxy-D-ribose 5-phosphate <=> D-Glyceraldehyde 3-phosphate + Acetaldehyde (R01066, EC 4.1.2.4). Catalysed by deoxyribose-phosphate aldolase: Dera (SCAT_3805).
- 2-Deoxy-D-ribose 5-phosphate <=> Deoxyribose. 2-Deoxy-D-ribose 5-phosphate + ADP <=> Deoxyribose + ATP (R02750, EC 2.7.1.15). Catalysed by ribokinase: rbsK, SCAT_p0031, SCAT_p1504.
- 3-Oxoacyl-[acyl-carrier protein] <=> (3R)-3-Hydroxyacyl-[acyl-carrier protein]. (3R)-3-Hydroxyacyl-[acyl-carrier protein] + NADP+ <=> 3-Oxoacyl-[acyl-carrier protein] + NADPH + H+ (R02767, EC 1.1.1.100). Catalysed by 3-oxoacyl-[acyl-carrier protein] reductase: SCAT_0157, fabG, SCAT_1031, SCAT_3466, yjgI, SCAT_p1089, SCAT_p1306, SCAT_p1459.
- UDP-N-acetylmuramoyl-L-alanine <=> UDP-N-acetylmuramoyl-L-alanyl-D-glutamate. ATP + UDP-N-acetylmuramoyl-L-alanine + D-Glutamate <=> ADP + Orthophosphate + UDP-N-acetylmuramoyl-L-alanyl-D-glutamate (R02783, EC 6.3.2.9). Catalysed by UDP-N-acetylmuramoylalanine--D-glutamate ligase: murD (SCAT_1203).
- UDP-N-acetylmuramoyl-L-alanyl-gamma-D-glutamyl-L-lysine <=> UDPMurNAc(oyl-L-Ala-D-gamma-Glu-L-Lys-D-Ala-D-Ala). ATP + UDP-N-acetylmuramoyl-L-alanyl-gamma-D-glutamyl-L-lysine + D-Alanyl-D-alanine <=> ADP + Orthophosphate + UDPMurNAc(oyl-L-Ala-D-gamma-Glu-L-Lys-D-Ala-D-Ala) (R04573, EC 6.3.2.10). Catalysed by UDP-N-acetylmuramoyl-tripeptide--D-alanyl-D-alanine ligase: murF.
- UDPMurNAc(oyl-L-Ala-D-gamma-Glu-L-Lys-D-Ala-D-Ala) <=> MurAc(oyl-L-Ala-D-gamma-Glu-L-Lys-D-Ala-D-Ala)-diphospho-undecaprenol. UDPMurNAc(oyl-L-Ala-D-gamma-Glu-L-Lys-D-Ala-D-Ala) + di-trans,poly-cis-Undecaprenyl phosphate <=> UMP + MurAc(oyl-L-Ala-D-gamma-Glu-L-Lys-D-Ala-D-Ala)-diphospho-undecaprenol (R05629, EC 2.7.8.13). Catalysed by phospho-N-acetylmuramoyl-pentapeptide-transferase: mraY.
- MurAc(oyl-L-Ala-D-gamma-Glu-L-Lys-D-Ala-D-Ala)-diphospho-undecaprenol <=> Undecaprenyl-diphospho-N-acetylmuramoyl-(N-acetylglucosamine)-L-alanyl-gamma-D-glutamyl-L-lysyl-D-alanyl-D-alanine. MurAc(oyl-L-Ala-D-gamma-Glu-L-Lys-D-Ala-D-Ala)-diphospho-undecaprenol + UDP-N-acetyl-alpha-D-glucosamine <=> Undecaprenyl-diphospho-N-acetylmuramoyl-(N-acetylglucosamine)-L-alanyl-gamma-D-glutamyl-L-lysyl-D-alanyl-D-alanine + UDP (R05662, EC 2.4.1.227). Catalysed by UDP-N-acetylglucosamine--N-acetylmuramyl-(pentapeptide) pyrophosphoryl-undecaprenol N-acetylglucosamine transferase: SCAT_0318, murG.
- Undecaprenyl-diphospho-N-acetylmuramoyl-(N-acetylglucosamine)-L-alanyl-gamma-D-glutamyl-L-lysyl-D-alanyl-D-alanine <=> Undecaprenyl-diphospho-N-acetylmuramoyl-(N-acetylglucosamine)-L-alanyl-D-isoglutaminyl-L-lysyl-D-alanyl-D-alanine. ATP + Undecaprenyl-diphospho-N-acetylmuramoyl-(N-acetylglucosamine)-L-alanyl-gamma-D-glutamyl-L-lysyl-D-alanyl-D-alanine + Ammonia <=> ADP + Orthophosphate + Undecaprenyl-diphospho-N-acetylmuramoyl-(N-acetylglucosamine)-L-alanyl-D-isoglutaminyl-L-lysyl-D-alanyl-D-alanine (R05030, EC 6.3.5.13). Catalysed by lipid II isoglutaminyl synthase (glutamine-hydrolysing): SCAT_0327; lipid II isoglutaminyl synthase (glutamine-hydrolysing): SCAT_0326.
- XTP <=> Xanthosine 5'-phosphate. XTP + H2O <=> Xanthosine 5'-phosphate + Diphosphate (R02720, EC 3.6.1.66). Catalysed by XTP/dITP diphosphohydrolase: ysnA.
- 5-Hydroxyindoleacetaldehyde <=> Serotonin. Serotonin + H2O + Oxygen <=> 5-Hydroxyindoleacetaldehyde + Ammonia + Hydrogen peroxide (R02908, EC 1.4.3.4). Catalysed by monoamine oxidase: SCAT_p0886, aofH.
- Pantetheine <=> Pantetheine 4'-phosphate. ATP + Pantetheine <=> ADP + Pantetheine 4'-phosphate (R02971, EC 2.7.1.33). Catalysed by type I pantothenate kinase: coaA; type III pantothenate kinase: coaX.
- UDP-N-acetylmuramoyl-L-alanine <=> UDP-N-acetylmuramate. ATP + UDP-N-acetylmuramate + L-Alanine <=> ADP + Orthophosphate + UDP-N-acetylmuramoyl-L-alanine (R03193, EC 6.3.2.8). Catalysed by UDP-N-acetylmuramate--alanine ligase: murC (SCAT_4701).
- O-Acetyl-L-homoserine <=> L-Cystathionine. O-Acetyl-L-homoserine + L-Cysteine <=> L-Cystathionine + Acetate (R03217, EC 2.5.1.48). Catalysed by cystathionine gamma-synthase: mccB.
- 4-Trimethylammoniobutanal <=> 4-Trimethylammoniobutanoate. 4-Trimethylammoniobutanal + NAD+ + H2O <=> 4-Trimethylammoniobutanoate + NADH + H+ (R03283, EC 1.2.1.3). Catalysed by aldehyde dehydrogenase (NAD+): SCAT_0916, SCAT_1417, dhaS, yfmT, pcd, ALDH3A.
- 2-Carboxy-2,5-dihydro-5-oxofuran-2-acetate <=> 2-Oxo-2,3-dihydrofuran-5-acetate. 2-Carboxy-2,5-dihydro-5-oxofuran-2-acetate <=> 2-Oxo-2,3-dihydrofuran-5-acetate + CO2 (R03470, EC 4.1.1.44). Catalysed by 4-carboxymuconolactone decarboxylase: SCAT_p0918; 3-oxoadipate enol-lactonase / 4-carboxymuconolactone decarboxylase: SCAT_4828.
- 2',3'-Cyclic AMP <=> 3'-AMP. 2',3'-Cyclic AMP + H2O <=> 3'-AMP (R03537, EC 3.1.4.16). Catalysed by 2',3'-cyclic-nucleotide 2'-phosphodiesterase / 3'-nucleotidase: SCAT_1142.
- 3'-AMP <=> Adenosine. 3'-AMP + H2O <=> Adenosine + Orthophosphate (R01562, EC 3.1.3.6). Catalysed by 2',3'-cyclic-nucleotide 2'-phosphodiesterase / 3'-nucleotidase: SCAT_1142.
- 2',3'-Cyclic UMP <=> 3'-UMP. 2',3'-Cyclic UMP + H2O <=> 3'-UMP (R03538, EC 3.1.4.16). Catalysed by 2',3'-cyclic-nucleotide 2'-phosphodiesterase / 3'-nucleotidase: SCAT_1142.
- 3'-UMP <=> Uridine. 3'-UMP + H2O <=> Uridine + Orthophosphate (R01877, EC 3.1.3.6). Catalysed by 2',3'-cyclic-nucleotide 2'-phosphodiesterase / 3'-nucleotidase: SCAT_1142.
- Cyanate <=> Carbamate. Cyanate + H+ + HCO3- <=> CO2 + Carbamate (R03546, EC 4.2.1.104). Catalysed by cyanate lyase: cynS (SCAT_0174).
- Carbamate <=> Carbamoyl phosphate. ATP + Carbamate <=> ADP + Carbamoyl phosphate (R01395, EC 6.3.5.5). Catalysed by carbamoyl-phosphate synthase large subunit: pyrAB; carbamoyl-phosphate synthase small subunit: pyrAA.
- D-Allose 6-phosphate <=> D-Allulose 6-phosphate (R09030, EC 5.3.1.6). Catalysed by ribose 5-phosphate isomerase B: rpiB, SCAT_3952.
- L-Selenocysteine <=> L-Alanine + Hydrogen selenide. L-Selenocysteine + Reduced acceptor <=> Hydrogen selenide + L-Alanine + Acceptor (R03599, EC 4.4.1.16). Catalysed by cysteine desulfurase / selenocysteine lyase: sufS (SCAT_1083).
- Aminoacetone <=> Methylglyoxal. Aminoacetone + H2O + Oxygen <=> Methylglyoxal + Ammonia + Hydrogen peroxide (R02529, EC 1.4.3.21, 1.4.3.4). Catalysed by monoamine oxidase: SCAT_p0886, aofH; primary-amine oxidase: SCAT_5049.
- Phylloquinone <=> Phylloquinol. Phylloquinone + NADH + H+ <=> Phylloquinol + NAD+ (R03816, EC 1.6.5.2). Catalysed by NAD(P)H dehydrogenase (quinone): wrbA, SCAT_p1496; NAD(P)H dehydrogenase (quinone): SCAT_p1247, ytfG.
- Glutaminyl-tRNA <=> L-Glutamyl-tRNA(Gln). Glutaminyl-tRNA + L-Glutamate + Orthophosphate + ADP <=> L-Glutamyl-tRNA(Gln) + L-Glutamine + ATP + H2O (R03905, EC 6.3.5.7). Catalysed by aspartyl-tRNA(Asn)/glutamyl-tRNA(Gln) amidotransferase subunit A: gatA (SCAT_4328), SCAT_4991, SCAT_p0277; aspartyl-tRNA(Asn)/glutamyl-tRNA(Gln) amidotransferase subunit B: gatB (SCAT_4330); aspartyl-tRNA(Asn)/glutamyl-tRNA(Gln) amidotransferase subunit C: gatC (SCAT_4327).
- 2',3'-Cyclic CMP <=> 3'-CMP. 2',3'-Cyclic CMP + H2O <=> 3'-CMP (R03929, EC 3.1.4.16). Catalysed by 2',3'-cyclic-nucleotide 2'-phosphodiesterase / 3'-nucleotidase: SCAT_1142.
- 3'-CMP <=> Cytidine. 3'-CMP + H2O <=> Cytidine + Orthophosphate (R02370, EC 3.1.3.6). Catalysed by 2',3'-cyclic-nucleotide 2'-phosphodiesterase / 3'-nucleotidase: SCAT_1142.
- 3-Hydroxyisovaleryl-CoA <=> 3-Methylcrotonyl-CoA. 3-Hydroxyisovaleryl-CoA <=> 3-Methylcrotonyl-CoA + H2O (R04137, EC 4.2.1.17). Catalysed by enoyl-CoA hydratase: echA; 3-hydroxyacyl-CoA dehydrogenase / enoyl-CoA hydratase / 3-hydroxybutyryl-CoA epimerase: SCAT_5103.
- Globoside <=> alpha-D-Galactosyl-(1->4)-beta-D-galactosyl-(1->4)-beta-D-glucosyl-(1<->1)-ceramide. alpha-D-Galactosyl-(1->4)-beta-D-galactosyl-(1->4)-beta-D-glucosyl-(1<->1)-ceramide + N-Acetyl-D-galactosamine <=> Globoside + H2O (R04184, EC 3.2.1.52). Catalysed by hexosaminidase: SCAT_1967, hex.
- alpha-D-Galactosyl-(1->4)-beta-D-galactosyl-(1->4)-beta-D-glucosyl-(1<->1)-ceramide <=> Lactosylceramide. alpha-D-Galactosyl-(1->4)-beta-D-galactosyl-(1->4)-beta-D-glucosyl-(1<->1)-ceramide + H2O <=> D-Galactose + Lactosylceramide (R03618, EC 3.2.1.22). Catalysed by alpha-galactosidase: melA; alpha-galactosidase: agaA.
- (2S,3S)-3-Hydroxy-2-methylbutanoyl-CoA <=> 2-Methylacetoacetyl-CoA. (2S,3S)-3-Hydroxy-2-methylbutanoyl-CoA + NAD+ <=> 2-Methylacetoacetyl-CoA + NADH + H+ (R04203, EC 1.1.1.35). Catalysed by 3-hydroxyacyl-CoA dehydrogenase / enoyl-CoA hydratase / 3-hydroxybutyryl-CoA epimerase: SCAT_5103.
- (2S,3S)-3-Hydroxy-2-methylbutanoyl-CoA <=> 2-Methylbut-2-enoyl-CoA. (2S,3S)-3-Hydroxy-2-methylbutanoyl-CoA <=> 2-Methylbut-2-enoyl-CoA + H2O (R04204, EC 4.2.1.17). Catalysed by enoyl-CoA hydratase: echA; 3-hydroxyacyl-CoA dehydrogenase / enoyl-CoA hydratase / 3-hydroxybutyryl-CoA epimerase: SCAT_5103.
- 2-Methylbut-2-enoyl-CoA <=> (S)-2-Methylbutanoyl-CoA. (S)-2-Methylbutanoyl-CoA + Acceptor <=> 2-Methylbut-2-enoyl-CoA + Reduced acceptor (R03172, EC 1.3.8.5, 1.3.8.7). Catalysed by acyl-CoA dehydrogenase: SCAT_0895; short-chain 2-methylacyl-CoA dehydrogenase: yngJ.
- 4-Hydroxyphenylethanol <=> 4-Hydroxyphenylacetaldehyde. 4-Hydroxyphenylethanol + NAD+ <=> 4-Hydroxyphenylacetaldehyde + NADH + H+ (R04304, EC 1.1.1.90). Catalysed by aryl-alcohol dehydrogenase: xylB.
- O-1-Alk-1-enyl-2-acyl-sn-glycero-3-phosphoethanolamine <=> 1-Alkenyl-2-acylglycerol. O-1-Alk-1-enyl-2-acyl-sn-glycero-3-phosphoethanolamine + H2O <=> 1-Alkenyl-2-acylglycerol + Ethanolamine phosphate (R07381, EC 3.1.4.3). Catalysed by phospholipase C: plcN, SCAT_3447, SCAT_4900, SCAT_p0773.
- N-Acetyl-D-galactosaminyl-(N-acetylneuraminyl)-D-galactosyl-D-glucosylceramide <=> GM3. N-Acetyl-D-galactosaminyl-(N-acetylneuraminyl)-D-galactosyl-D-glucosylceramide + H2O <=> GM3 + N-Acetyl-D-galactosamine (R04586, EC 3.2.1.52). Catalysed by hexosaminidase: SCAT_1967, hex.
- 3-(3-Hydroxyphenyl)propanoic acid <=> 3-(2,3-Dihydroxyphenyl)propanoate. 3-(3-Hydroxyphenyl)propanoic acid + Oxygen + NADH + H+ <=> 3-(2,3-Dihydroxyphenyl)propanoate + H2O + NAD+ (R06786, EC 1.14.13.127). Catalysed by 3-(3-hydroxy-phenyl)propionate hydroxylase: SCAT_5484, SCAT_5493.
- Phenylpropanoate <=> cis-3-(Carboxy-ethyl)-3,5-cyclo-hexadiene-1,2-diol. Phenylpropanoate + Oxygen + NADH + H+ <=> cis-3-(Carboxy-ethyl)-3,5-cyclo-hexadiene-1,2-diol + NAD+ (R06782, EC 1.14.12.19). Catalysed by 3-phenylpropionate/trans-cinnamate dioxygenase ferredoxin reductase component: fprE, SCAT_1535; 3-phenylpropionate/trans-cinnamate dioxygenase ferredoxin component: hcaC.
- 5-Hydroxyindoleacetaldehyde <=> 5-Hydroxyindoleacetate. 5-Hydroxyindoleacetaldehyde + NAD+ + H2O <=> 5-Hydroxyindoleacetate + H+ + NADH (R04903, EC 1.2.1.3). Catalysed by aldehyde dehydrogenase (NAD+): SCAT_0916, SCAT_1417, dhaS, yfmT, pcd, ALDH3A.
- 5-Hydroxykynurenamine <=> 4,6-Dihydroxyquinoline. 5-Hydroxykynurenamine + H2O + Oxygen <=> 4,6-Dihydroxyquinoline + Ammonia + Hydrogen peroxide + H2O (R04908, EC 1.4.3.4). Catalysed by monoamine oxidase: SCAT_p0886, aofH.
- Se-Methyl-L-selenocysteine <=> Methaneselenol. Se-Methyl-L-selenocysteine + H2O <=> Pyruvate + Ammonia + Methaneselenol (R09366, EC 4.4.1.1). Catalysed by cystathionine gamma-lyase: cysA.
- L-Selenocysteine <=> L-Selenocystathionine. O-Phosphorylhomoserine + L-Selenocysteine <=> L-Selenocystathionine + Orthophosphate (R04944, EC 2.5.1.48). Catalysed by cystathionine gamma-synthase: mccB.
- Selenohomocysteine <=> L-Selenomethionine. Selenohomocysteine + 5-Methyltetrahydropteroyltri-L-glutamate <=> L-Selenomethionine + Tetrahydropteroyltri-L-glutamate (R09365, EC 2.1.1.13). Catalysed by 5-methyltetrahydrofolate--homocysteine methyltransferase: metH.
- L-Selenomethionine <=> Methaneselenol. L-Selenomethionine + H2O <=> Methaneselenol + Ammonia + 2-Oxobutanoate (R04770, EC 4.4.1.1, 4.4.1.11). Catalysed by cystathionine gamma-lyase: cysA; methionine-gamma-lyase: SCAT_0814.
- L-Selenomethionine <=> Selenomethionyl-tRNA(Met). ATP + L-Selenomethionine + tRNA(Met) <=> AMP + Diphosphate + Selenomethionyl-tRNA(Met) (R04773, EC 6.1.1.10). Catalysed by methionyl-tRNA synthetase: metG (SCAT_3025).
- L-Selenocysteine <=> L-Selenocystathionine. O-Succinyl-L-homoserine + L-Selenocysteine <=> L-Selenocystathionine + Succinate (R04946, EC 2.5.1.48). Catalysed by cystathionine gamma-synthase: mccB.
- GA2 <=> Lactosylceramide. GA2 + H2O <=> Lactosylceramide + N-Acetyl-D-galactosamine (R03492, EC 3.2.1.52). Catalysed by hexosaminidase: SCAT_1967, hex.
- 2',3'-Cyclic GMP <=> Guanosine 3'-phosphate. 2',3'-Cyclic GMP + H2O <=> Guanosine 3'-phosphate (R05135, EC 3.1.4.16). Catalysed by 2',3'-cyclic-nucleotide 2'-phosphodiesterase / 3'-nucleotidase: SCAT_1142.
- Guanosine 3'-phosphate <=> Guanosine. Guanosine 3'-phosphate + H2O <=> Guanosine + Orthophosphate (R02148, EC 3.1.3.6). Catalysed by 2',3'-cyclic-nucleotide 2'-phosphodiesterase / 3'-nucleotidase: SCAT_1142.
- trans-3-Chloroacrylic acid <=> trans-3-Chloroallyl aldehyde. trans-3-Chloroallyl aldehyde + H2O <=> trans-3-Chloroacrylic acid + 2 H+ (R05237, EC 1.2.1.3). Catalysed by aldehyde dehydrogenase (NAD+): SCAT_0916, SCAT_1417, dhaS, yfmT, pcd, ALDH3A.
- trans-3-Chloroallyl aldehyde <=> trans-3-Chloro-2-propene-1-ol. trans-3-Chloro-2-propene-1-ol + NAD+ <=> trans-3-Chloroallyl aldehyde + NADH + H+ (R05233, EC 1.1.1.1). Catalysed by S-(hydroxymethyl)glutathione dehydrogenase / alcohol dehydrogenase: SCAT_0915, SCAT_1392; alcohol dehydrogenase, propanol-preferring: SCAT_5529.
- cis-3-Chloroacrylic acid <=> cis-3-Chloroallyl aldehyde. cis-3-Chloroallyl aldehyde + H2O <=> cis-3-Chloroacrylic acid + 2 H+ (R05238, EC 1.2.1.3). Catalysed by aldehyde dehydrogenase (NAD+): SCAT_0916, SCAT_1417, dhaS, yfmT, pcd, ALDH3A.
- cis-3-Chloroallyl aldehyde <=> cis-3-Chloro-2-propene-1-ol. cis-3-Chloro-2-propene-1-ol + NAD+ <=> cis-3-Chloroallyl aldehyde + NADH + H+ (R05234, EC 1.1.1.1). Catalysed by S-(hydroxymethyl)glutathione dehydrogenase / alcohol dehydrogenase: SCAT_0915, SCAT_1392; alcohol dehydrogenase, propanol-preferring: SCAT_5529.
- Chloroacetic acid <=> Chloroacetaldehyde. Chloroacetaldehyde + NAD+ + H2O <=> Chloroacetic acid + NADH + H+ (R05286, EC 1.2.1.3). Catalysed by aldehyde dehydrogenase (NAD+): SCAT_0916, SCAT_1417, dhaS, yfmT, pcd, ALDH3A.
- Chloroacetic acid <=> Glycolate. Chloroacetic acid + H2O <=> Glycolate + Hydrochloric acid (R05287, EC 3.8.1.3). Catalysed by haloacetate dehalogenase: SCAT_5235, SCAT_p1160.
- Adipate semialdehyde <=> Adipate. Adipate semialdehyde + NADP+ + H2O <=> Adipate + NADPH + H+ (R05099, EC 1.2.1.4). Catalysed by NADP-dependent aldehyde dehydrogenase: aldH (SCAT_1069).
- Cobalt-precorrin 3 <=> Cobalt-precorrin 4. Cobalt-precorrin 3 + S-Adenosyl-L-methionine <=> Cobalt-precorrin 4 + S-Adenosyl-L-homocysteine (R05809, EC 2.1.1.131). Catalysed by precorrin-2 C20-methyltransferase / precorrin-3B C17-methyltransferase: cobIJ; cobalt-precorrin 5A hydrolase / cobalt-factor III methyltransferase / precorrin-3B C17-methyltransferase: SCAT_1054.
- L-Allothreonine <=> Glycine. L-Allothreonine <=> Glycine + Acetaldehyde (R06171, EC 4.1.2.48). Catalysed by threonine aldolase: ltaE.
- 1D-chiro-Inositol <=> 1-Keto-D-chiro-inositol. 1D-chiro-Inositol + NAD+ <=> 1-Keto-D-chiro-inositol + NADH + H+ (R09951, EC 1.1.1.369). Catalysed by myo-inositol 2-dehydrogenase / D-chiro-inositol 1-dehydrogenase: SCAT_4794, iolG.
- Linamarin <=> Acetone cyanohydrin. Linamarin + H2O <=> Acetone cyanohydrin + beta-D-Glucose (R10040, EC 3.2.1.21). Catalysed by beta-glucosidase: SCAT_0098; beta-glucosidase: bglB.
- (S)-2-Aminobutanoate <=> 2-Oxobutanoate. (S)-2-Aminobutanoate + 2-Oxoglutarate <=> 2-Oxobutanoate + L-Glutamate (R10991, EC 2.6.1.42). Catalysed by branched-chain amino acid aminotransferase: SCAT_2698, ilvE, pabC.
- (S)-2-Aminobutanoate <=> gamma-L-Glutamyl-L-2-aminobutyrate. ATP + L-Glutamate + (S)-2-Aminobutanoate <=> ADP + Orthophosphate + gamma-L-Glutamyl-L-2-aminobutyrate (R10993, EC 6.3.2.2). Catalysed by glutamate---cysteine ligase: SCAT_4659.
- Bilirubin <=> Biliverdin. Bilirubin + Oxidised coenzyme F420-(gamma-Glu)n <=> Biliverdin + Reduced coenzyme F420-(gamma-Glu)n (R12481, EC 1.3.98.-). Catalysed by F420H(2)-dependent biliverdin reductase: SCAT_3313.
- Daidzin <=> Daidzein. Daidzin + H2O <=> Daidzein + beta-D-Glucose (R13051, EC 3.2.1.21). Catalysed by beta-glucosidase: SCAT_0098; beta-glucosidase: bglB.
- 2-Aminoethylphosphonate <=> Phosphonoacetaldehyde. 2-Aminoethylphosphonate + Oxygen + H2O <=> Phosphonoacetaldehyde + Ammonia + Hydrogen peroxide (R13389, EC 1.5.3.27). Catalysed by 2-(methylaminoethyl)phosphonate oxidase: SCAT_1911.
- Acyl-[acyl-carrier protein] + Malonyl-[acyl-carrier protein] <=> 3-Oxoacyl-[acyl-carrier protein] + CO2 + Acyl-carrier protein (R02768, EC 2.3.1.179). Catalysed by 3-oxoacyl-[acyl-carrier-protein] synthase II: fabF, kasA.

[Other genes on the map]
- SCAT_2136: Fatty acid desaturase [K00507; EC 1.14.19.1]
- atpB (SCAT_4189): ATP synthase subunit a [K02108]
- atpF (SCAT_4191): ATP synthase subunit b [K02109]
- atpE (SCAT_4190): ATP synthase subunit c [K02110]
- atpA (SCAT_4193): ATP synthase (subunit alpha, component F1) [K02111; EC 7.1.2.2, 7.2.2.1]
- atpD (SCAT_4195): ATP synthase (subunit beta, component F1) [K02112; EC 7.1.2.2, 7.2.2.1]
- atpH (SCAT_4192): ATP synthase subunit delta [K02113]
- atpC (SCAT_4196): ATP synthase (subunit epsilon, F1 subunit) [K02114]
- atpG (SCAT_4194): ATP synthase (subunit gamma, component F1) [K02115]
- ctaD (SCAT_0217): putative cytochrome c oxidase subunit 1-alpha [K02274; EC 7.1.1.9]
- ctaD (SCAT_0231): putative cytochrome c oxidase subunit 1-beta [K02274; EC 7.1.1.9]
- ctaD (SCAT_1279): cytochrome caa3 oxidase (subunit I) [K02274; EC 7.1.1.9]
- ctaD (SCAT_5720): putative cytochrome c oxidase subunit 1-alpha [K02274; EC 7.1.1.9]
- ctaD (SCAT_p0491): putative cytochrome c oxidase subunit 1-beta [K02274; EC 7.1.1.9]
- ctaC (SCAT_1280): putative cytochrome c oxidase subunit 2 [K02275; EC 7.1.1.9]
- ctaE (SCAT_1275): putative cytochrome c oxidase subunit 3 [K02276; EC 7.1.1.9]
- ftsI (SCAT_1207): putative cell division protein FtsI/penicillin-binding protein [K03587; EC 3.4.16.4]
- SCAT_2107: putative oxidoreductase [K03885; EC 1.6.5.9]
- SCAT_2213: conserved protein of unknown function [K03885; EC 1.6.5.9]
- SCAT_3401: NADH dehydrogenase [K03885; EC 1.6.5.9]
- qcrC (SCAT_1274): Ubiquinol-cytochrome c reductase cytochrome c subunit [K03889; EC 7.1.1.8]
- qcrA (SCAT_1273): Ubiquinol-cytochrome c reductase iron-sulfur subunit [K03890; EC 7.1.1.8]
- qcrB (SCAT_1272): Ubiquinol-cytochrome c reductase cytochrome b subunit [K03891; EC 7.1.1.8]
- qcrB (SCAT_p0489): Ubiquinol-cytochrome c reductase cytochrome b subunit [K03891; EC 7.1.1.8]
- SCAT_1901: putative penicillin-binding protein [K05364]
- pbpA (SCAT_3088): Penicillin-binding protein A [K05364]
- pbpA (SCAT_4153): Penicillin-binding protein A [K05364]
- SCAT_3906: Penicillin-binding protein [K05366; EC 2.4.99.28, 3.4.16.4]
- pbp (SCAT_1730): putative penicillin-binding protein [K05515; EC 3.4.16.4]
- SCAT_5676: Putative penicillin-binding protein [K05515; EC 3.4.16.4]
- SCAT_0113: D-alanyl-D-alanine carboxypeptidase [K07258; EC 3.4.16.4]
- dacC (SCAT_2332): putative D-alanyl-D-alanine carboxypeptidase [K07258; EC 3.4.16.4]
- SCAT_3757: putative D-alanyl-D-alanine carboxypeptidase [K07258; EC 3.4.16.4]
- pbpA (SCAT_5691): Penicillin binding protein [K07258; EC 3.4.16.4]
- SCAT_p0082: D-alanyl-D-alanine carboxypeptidase [K07258; EC 3.4.16.4]
- SCAT_p0978: Putative D-alanyl-D-alanine carboxypeptidase (fragment) [K07258; EC 3.4.16.4]
- SCAT_p1248: putative D-alanyl-D-alanine carboxypeptidase [K07258; EC 3.4.16.4]
- SCAT_p0065: conserved membrane protein of unknown function [K14340; EC 2.4.1.-]
- SCAT_p1004: conserved membrane protein of unknown function [K14340; EC 2.4.1.-]
- SCAT_p1176: conserved membrane protein of unknown function [K14340; EC 2.4.1.-]
- thnQ (SCAT_p0836): Oxygenase [K18562; EC 1.14.20.-]
- phoC (SCAT_1342): putative secreted acid phosphatase [K21302; EC 3.1.3.64]
- SCAT_4823: Fatty acid desaturase [K22769; EC 1.14.19.-]
- SCAT_4824: Oxidoreductase [K22770]
- SCAT_0262: conserved protein of unknown function [K22969; EC 1.1.1.47]
- ctaF (SCAT_1278): putative cytochrome c oxidase polypeptide 4 [K27109; EC 7.1.1.9]

[Modules complete in this genome]
- Valine/isoleucine biosynthesis, pyruvate => valine / 2-oxobutanoate => isoleucine (M00019)
- Serine biosynthesis, glycerate-3P => serine (M00020)
- GABA (gamma-Aminobutyrate) shunt (M00027)
- C10-C20 isoprenoid biosynthesis, bacteria (M00364)
- C10-C20 isoprenoid biosynthesis, archaea (M00365)
- Histidine biosynthesis, PRPP => histidine (M00026)
- Ornithine biosynthesis, glutamate => ornithine (M00028)
- Methionine degradation (M00035)
- De novo purine biosynthesis, PRPP + glutamine => IMP (M00048)
- Adenine ribonucleotide biosynthesis, IMP => ADP,ATP (M00049)
- Guanine ribonucleotide biosynthesis, IMP => GDP,GTP (M00050)
- Pyrimidine ribonucleotide biosynthesis, UMP => UDP/UTP,CDP/CTP (M00052)
- Polyamine biosynthesis, arginine => ornithine => putrescine (M00134)
- Ectoine biosynthesis, aspartate => ectoine (M00033)
- Deoxyribonucleotide biosynthesis, ADP/GDP/CDP/UDP => dATP/dGTP/dCTP/dUTP (M00053)
- beta-Oxidation, acyl-CoA synthesis (M00086)
- Cysteine biosynthesis, homocysteine + serine => cysteine (M00338)
- NADH:quinone oxidoreductase, prokaryotes (M00144)
- Succinate dehydrogenase, prokaryotes (M00149)
- Citrate cycle, first carbon oxidation, oxaloacetate => 2-oxoglutarate (M00010)
- Citrate cycle, second carbon oxidation, 2-oxoglutarate => oxaloacetate (M00011)
- Glycolysis, core module involving three-carbon compounds (M00002)
- Gluconeogenesis, oxaloacetate => fructose-6P (M00003)
- Pentose phosphate pathway (Pentose phosphate cycle) (M00004)
- PRPP biosynthesis, ribose-5P => PRPP (M00005)
- Pentose phosphate pathway, oxidative phase, glucose-6P => ribulose-5P (M00006)
- Glycolysis (Embden-Meyerhof pathway), glucose => pyruvate (M00001)
- NAD biosynthesis, aspartate => quinolinate => NAD (M00115)
- Pentose phosphate pathway, non-oxidative phase, fructose-6P => ribose-5P (M00007)
- Citrate cycle (TCA cycle, Krebs cycle) (M00009)
- Proline biosynthesis, glutamate => proline (M00015)
- Lysine biosynthesis, succinyl-DAP pathway, aspartate => lysine (M00016)
- Threonine biosynthesis, aspartate => homoserine => threonine (M00018)
- Coenzyme A biosynthesis, pantothenate => CoA (M00120)
- Cobalamin biosynthesis, cobyrinate a,c-diamide => cobalamin (M00122)
- Biotin biosynthesis, pimeloyl-ACP/CoA => biotin (M00123)
- Cephamycin C biosynthesis, aminoadipate + cycteine + valine => cephamycin C (M00673)
- C5 isoprenoid biosynthesis, non-mevalonate pathway (M00096)
- Lycopene biosynthesis, geranylgeranyl-PP => lycopene (M00097)
- Assimilatory sulfate reduction, sulfate => H2S (M00176)
- Purine degradation, xanthine => urea (M00546)
- Cytochrome bc1 complex respiratory unit (M00151)
- Cytochrome c oxidase, prokaryotes (M00155)
- Glycine cleavage system (M00621)
- Galactose degradation, Leloir pathway, galactose => alpha-D-glucose-1P (M00632)
- UDP-Gal biosynthesis, Gal => UDP-Gal (M00554)
- Dissimilatory nitrate reduction, nitrate => ammonia (M00530)
- Isoleucine biosynthesis, threonine => 2-oxobutanoate => isoleucine (M00570)
- F-type ATPase, prokaryotes and chloroplasts (M00157)
- Phosphate acetyltransferase-acetate kinase pathway, acetyl-CoA => acetate (M00579)
- Leucine biosynthesis, 2-oxoisovalerate => 2-oxoisocaproate (M00432)
- Fatty acid biosynthesis, initiation (M00082)
- CAM (Crassulacean acid metabolism), dark (M00168)
- Pyruvate oxidation, pyruvate => acetyl-CoA (M00307)
- beta-Oxidation (M00087)
- Phosphatidylcholine (PC) biosynthesis, PE => PC (M00091)
- Phosphatidylethanolamine (PE) biosynthesis, PA => PS => PE (M00093)
- Arginine biosynthesis, ornithine => arginine (M00844)
- Siroheme biosynthesis, glutamyl-tRNA => siroheme (M00846)
- Lipoic acid biosynthesis, plants and bacteria, octanoyl-ACP => dihydrolipoyl-E2/H (M00881)
- Pyrimidine deoxyribonucleotide biosynthesis, UDP => dTTP (M00938)
- Proline degradation, proline => glutamate (M00970)
- Proline metabolism (M00972)
- Guanine ribonucleotide degradation, GMP => Urate (M00959)
- Heme biosynthesis, bacteria, glutamyl-tRNA => coproporphyrin III => heme (M00926)
- Ethynylserine biosynthesis, lysine => ethynylserine (M00906)
- UDP-GlcNAc biosynthesis, prokaryotes, Fru-6P => UDP-GlcNAc (M00909)
- Adenine ribonucleotide degradation, AMP => Urate (M00958)
- Pyridoxal phosphate biosynthesis, R5P + glyceraldehyde-3P + glutamine => pyridoxal-P (M00916)
- Menaquinone biosynthesis, futalosine pathway (M00930)
- UDP-MurNAc biosynthesis, Fru-6P => UDP-MurNAc (M00995)
- Deferoxamine biosynthesis, lysine => deferoxamine E/B (M01053)
- Ornithine-ammonia cycle (M00978)
- GDP-Man biosynthesis, Fru-6P => GDP-Man (M01000)

[Related pathways]
- Glycolysis / Gluconeogenesis; Citrate cycle (TCA cycle); Pentose phosphate pathway; Pentose and glucuronate interconversions; Fructose and mannose metabolism; Galactose metabolism; Ascorbate and aldarate metabolism; Fatty acid biosynthesis; Fatty acid degradation; Ubiquinone and other terpenoid-quinone biosynthesis; Oxidative phosphorylation; Arginine biosynthesis; Purine metabolism; Pyrimidine metabolism; Alanine, aspartate and glutamate metabolism; Glycine, serine and threonine metabolism; Monobactam biosynthesis; Cysteine and methionine metabolism; Valine, leucine and isoleucine degradation; Valine, leucine and isoleucine biosynthesis; Lysine biosynthesis; Lysine degradation; Penicillin and cephalosporin biosynthesis; Arginine and proline metabolism; Carbapenem biosynthesis; Histidine metabolism; Tyrosine metabolism; Phenylalanine metabolism; Chlorocyclohexane and chlorobenzene degradation; Benzoate degradation; Fluorobenzoate degradation; Tryptophan metabolism; Phenylalanine, tyrosine and tryptophan biosynthesis; Novobiocin biosynthesis; Phenazine biosynthesis; beta-Alanine metabolism; Taurine and hypotaurine metabolism; Phosphonate and phosphinate metabolism; Selenocompound metabolism; Cyanoamino acid metabolism; D-Amino acid metabolism; Glutathione metabolism; Starch and sucrose metabolism; Other glycan degradation; Other types of O-glycan biosynthesis; Mannose type O-glycan biosynthesis; Amino sugar and nucleotide sugar metabolism; Streptomycin biosynthesis; Lipopolysaccharide biosynthesis; O-Antigen nucleotide sugar biosynthesis; O-Antigen repeat unit biosynthesis; Exopolysaccharide biosynthesis; Peptidoglycan biosynthesis; Teichoic acid biosynthesis; Glycerolipid metabolism; Inositol phosphate metabolism; Glycerophospholipid metabolism; alpha-Linolenic acid metabolism; Sphingolipid metabolism; Pyruvate metabolism; Xylene degradation; Toluene degradation; Chloroalkane and chloroalkene degradation; Naphthalene degradation; Aminobenzoate degradation; Glyoxylate and dicarboxylate metabolism; Nitrotoluene degradation; Propanoate metabolism; Styrene degradation; Butanoate metabolism; C5-Branched dibasic acid metabolism; One carbon pool by folate; Methane metabolism; Carbon fixation by Calvin cycle; Other carbon fixation pathways; Thiamine metabolism; Riboflavin metabolism; Vitamin B6 metabolism; Nicotinate and nicotinamide metabolism; Pantothenate and CoA biosynthesis; Biotin metabolism; Lipoic acid metabolism; Folate biosynthesis; Porphyrin metabolism; Terpenoid backbone biosynthesis; Limonene degradation; Carotenoid biosynthesis; Pinene, camphor and geraniol degradation; Sesquiterpenoid and triterpenoid biosynthesis; Nitrogen metabolism; Sulfur metabolism; Caprolactam degradation; Degradation of flavonoids; Steroid degradation; Biosynthesis of various other secondary metabolites; Biosynthesis of various antibiotics; Biosynthesis of various plant secondary metabolites; Biosynthesis of unsaturated fatty acids; Biosynthesis of vancomycin group antibiotics; Biosynthesis of type II polyketide products; Biosynthesis of enediyne antibiotics
